Pathway: Fatty acid metabolism - Alloyangia pacifica
KEGG pathway ypac01212
Organism: Alloyangia pacifica (Prokaryotes > Bacteria > Alphaproteobacteria > Alloyangia)
The steps and any description are KEGG's general ones. This genome's genes are matched to them by orthology.
Only part of this genome's gene assignments is listed here.
Class: Pathway map

Fatty acid biosynthesis, elongation (module M00083, complete in this genome)
(1) Acetyl-[acyl-carrier protein] + Malonyl-[acyl-carrier protein] => Acetoacetyl-[acp]. Acetyl-[acyl-carrier protein] + Malonyl-[acyl-carrier protein] <=> Acetoacetyl-[acp] + CO2 + Acyl-carrier protein (R04355, EC 2.3.1.179, 2.3.1.41). Catalysed by 3-oxoacyl-[acyl-carrier-protein] synthase I: CEW88_11540; 3-oxoacyl-[acyl-carrier-protein] synthase II: fabF (CEW88_06310).
(2) Acetoacetyl-[acp] => (3R)-3-Hydroxybutanoyl-[acyl-carrier protein]. (3R)-3-Hydroxybutanoyl-[acyl-carrier protein] + NADP+ <=> Acetoacetyl-[acp] + NADPH + H+ (R04533, EC 1.1.1.100). Catalysed by 3-oxoacyl-[acyl-carrier protein] reductase: fabG (CEW88_06125), fabG (CEW88_12445), CEW88_16445, CEW88_18890, CEW88_20055, CEW88_24210.
(3) (3R)-3-Hydroxybutanoyl-[acyl-carrier protein] => But-2-enoyl-[acyl-carrier protein]. (3R)-3-Hydroxybutanoyl-[acyl-carrier protein] <=> But-2-enoyl-[acyl-carrier protein] + H2O (R04428, EC 4.2.1.59). Catalysed by 3-hydroxyacyl-[acyl-carrier protein] dehydratase / trans-2-decenoyl-[acyl-carrier protein] isomerase: CEW88_11535; 3-hydroxyacyl-[acyl-carrier-protein] dehydratase: fabZ (CEW88_07305).
(4) But-2-enoyl-[acyl-carrier protein] => Butyryl-[acp]. Butyryl-[acp] + NAD+ <=> But-2-enoyl-[acyl-carrier protein] + NADH + H+ (R04429, EC 1.3.1.9). Catalysed by enoyl-[acyl-carrier protein] reductase I: CEW88_07590, CEW88_11545. Alternatively: Butyryl-[acp] + NADP+ <=> But-2-enoyl-[acyl-carrier protein] + NADPH + H+ (R04430, EC 1.3.1.10). Catalysed by enoyl-[acyl-carrier protein] reductase I: CEW88_07590, CEW88_11545.
(5) Butyryl-[acp] + Malonyl-[acyl-carrier protein] => 3-Oxohexanoyl-[acp]. Butyryl-[acp] + Malonyl-[acyl-carrier protein] <=> 3-Oxohexanoyl-[acp] + CO2 + Acyl-carrier protein (R04952, EC 2.3.1.179, 2.3.1.41). Catalysed by 3-oxoacyl-[acyl-carrier-protein] synthase I: CEW88_11540; 3-oxoacyl-[acyl-carrier-protein] synthase II: fabF.
(6) 3-Oxohexanoyl-[acp] => (3R)-3-Hydroxyhexanoyl-[acyl-carrier protein]. (3R)-3-Hydroxyhexanoyl-[acyl-carrier protein] + NADP+ <=> 3-Oxohexanoyl-[acp] + NADPH + H+ (R04953, EC 1.1.1.100). Catalysed by 3-oxoacyl-[acyl-carrier protein] reductase: fabG, CEW88_16445, CEW88_18890, CEW88_20055, CEW88_24210.
(7) (3R)-3-Hydroxyhexanoyl-[acyl-carrier protein] => trans-Hex-2-enoyl-[acp]. (3R)-3-Hydroxyhexanoyl-[acyl-carrier protein] <=> trans-Hex-2-enoyl-[acp] + H2O (R04954, EC 4.2.1.59). Catalysed by 3-hydroxyacyl-[acyl-carrier protein] dehydratase / trans-2-decenoyl-[acyl-carrier protein] isomerase: CEW88_11535; 3-hydroxyacyl-[acyl-carrier-protein] dehydratase: fabZ.
(8) trans-Hex-2-enoyl-[acp] => Hexanoyl-[acp]. Hexanoyl-[acp] + NAD+ <=> trans-Hex-2-enoyl-[acp] + NADH + H+ (R04955, EC 1.3.1.9). Catalysed by enoyl-[acyl-carrier protein] reductase I: CEW88_07590, CEW88_11545. Alternatively: Hexanoyl-[acp] + NADP+ <=> trans-Hex-2-enoyl-[acp] + NADPH + H+ (R04956, EC 1.3.1.10). Catalysed by enoyl-[acyl-carrier protein] reductase I: CEW88_07590, CEW88_11545.
(9) Hexanoyl-[acp] + Malonyl-[acyl-carrier protein] => 3-Oxooctanoyl-[acp]. Hexanoyl-[acp] + Malonyl-[acyl-carrier protein] <=> 3-Oxooctanoyl-[acp] + CO2 + Acyl-carrier protein (R04957, EC 2.3.1.179, 2.3.1.41). Catalysed by 3-oxoacyl-[acyl-carrier-protein] synthase I: CEW88_11540; 3-oxoacyl-[acyl-carrier-protein] synthase II: fabF.
(10) 3-Oxooctanoyl-[acp] => (3R)-3-Hydroxyoctanoyl-[acyl-carrier protein]. (3R)-3-Hydroxyoctanoyl-[acyl-carrier protein] + NADP+ <=> 3-Oxooctanoyl-[acp] + NADPH + H+ (R04536, EC 1.1.1.100). Catalysed by 3-oxoacyl-[acyl-carrier protein] reductase: fabG, CEW88_16445, CEW88_18890, CEW88_20055, CEW88_24210.
(11) (3R)-3-Hydroxyoctanoyl-[acyl-carrier protein] => trans-Oct-2-enoyl-[acp]. (3R)-3-Hydroxyoctanoyl-[acyl-carrier protein] <=> trans-Oct-2-enoyl-[acp] + H2O (R04537, EC 4.2.1.59). Catalysed by 3-hydroxyacyl-[acyl-carrier protein] dehydratase / trans-2-decenoyl-[acyl-carrier protein] isomerase: CEW88_11535; 3-hydroxyacyl-[acyl-carrier-protein] dehydratase: fabZ.
(12) trans-Oct-2-enoyl-[acp] => Octanoyl-[acp]. Octanoyl-[acp] + NAD+ <=> trans-Oct-2-enoyl-[acp] + NADH + H+ (R04958, EC 1.3.1.9). Catalysed by enoyl-[acyl-carrier protein] reductase I: CEW88_07590, CEW88_11545. Alternatively: Octanoyl-[acp] + NADP+ <=> trans-Oct-2-enoyl-[acp] + NADPH + H+ (R04959, EC 1.3.1.10). Catalysed by enoyl-[acyl-carrier protein] reductase I: CEW88_07590, CEW88_11545.
(13) Octanoyl-[acp] + Malonyl-[acyl-carrier protein] => 3-Oxodecanoyl-[acp]. Octanoyl-[acp] + Malonyl-[acyl-carrier protein] <=> 3-Oxodecanoyl-[acp] + CO2 + Acyl-carrier protein (R04960, EC 2.3.1.179, 2.3.1.41). Catalysed by 3-oxoacyl-[acyl-carrier-protein] synthase I: CEW88_11540; 3-oxoacyl-[acyl-carrier-protein] synthase II: fabF.
(14) 3-Oxodecanoyl-[acp] => (3R)-3-Hydroxydecanoyl-[acyl-carrier protein]. (3R)-3-Hydroxydecanoyl-[acyl-carrier protein] + NADP+ <=> 3-Oxodecanoyl-[acp] + NADPH (R04534, EC 1.1.1.100). Catalysed by 3-oxoacyl-[acyl-carrier protein] reductase: fabG, CEW88_16445, CEW88_18890, CEW88_20055, CEW88_24210.
(15) (3R)-3-Hydroxydecanoyl-[acyl-carrier protein] => trans-Dec-2-enoyl-[acp]. (3R)-3-Hydroxydecanoyl-[acyl-carrier protein] <=> trans-Dec-2-enoyl-[acp] + H2O (R04535, EC 4.2.1.59). Catalysed by 3-hydroxyacyl-[acyl-carrier protein] dehydratase / trans-2-decenoyl-[acyl-carrier protein] isomerase: CEW88_11535; 3-hydroxyacyl-[acyl-carrier-protein] dehydratase: fabZ.
(16) trans-Dec-2-enoyl-[acp] => Decanoyl-[acp]. Decanoyl-[acp] + NAD+ <=> trans-Dec-2-enoyl-[acp] + NADH + H+ (R04961, EC 1.3.1.9). Catalysed by enoyl-[acyl-carrier protein] reductase I: CEW88_07590, CEW88_11545. Alternatively: Decanoyl-[acp] + NADP+ <=> trans-Dec-2-enoyl-[acp] + NADPH + H+ (R04962, EC 1.3.1.10). Catalysed by enoyl-[acyl-carrier protein] reductase I: CEW88_07590, CEW88_11545.
(17) Decanoyl-[acp] + Malonyl-[acyl-carrier protein] => 3-Oxododecanoyl-[acp]. Decanoyl-[acp] + Malonyl-[acyl-carrier protein] <=> 3-Oxododecanoyl-[acp] + CO2 + Acyl-carrier protein (R04963, EC 2.3.1.179, 2.3.1.41). Catalysed by 3-oxoacyl-[acyl-carrier-protein] synthase I: CEW88_11540; 3-oxoacyl-[acyl-carrier-protein] synthase II: fabF.
(18) 3-Oxododecanoyl-[acp] => (3R)-3-Hydroxydodecanoyl-[acyl-carrier protein]. (3R)-3-Hydroxydodecanoyl-[acyl-carrier protein] + NADP+ <=> 3-Oxododecanoyl-[acp] + NADPH + H+ (R04964, EC 1.1.1.100). Catalysed by 3-oxoacyl-[acyl-carrier protein] reductase: fabG, CEW88_16445, CEW88_18890, CEW88_20055, CEW88_24210.
(19) (3R)-3-Hydroxydodecanoyl-[acyl-carrier protein] => trans-Dodec-2-enoyl-[acp]. (3R)-3-Hydroxydodecanoyl-[acyl-carrier protein] <=> trans-Dodec-2-enoyl-[acp] + H2O (R04965, EC 4.2.1.59). Catalysed by 3-hydroxyacyl-[acyl-carrier protein] dehydratase / trans-2-decenoyl-[acyl-carrier protein] isomerase: CEW88_11535; 3-hydroxyacyl-[acyl-carrier-protein] dehydratase: fabZ.
(20) trans-Dodec-2-enoyl-[acp] => Dodecanoyl-[acyl-carrier protein]. Dodecanoyl-[acyl-carrier protein] + NAD+ <=> trans-Dodec-2-enoyl-[acp] + NADH + H+ (R04724, EC 1.3.1.9). Catalysed by enoyl-[acyl-carrier protein] reductase I: CEW88_07590, CEW88_11545. Alternatively: Dodecanoyl-[acyl-carrier protein] + NADP+ <=> trans-Dodec-2-enoyl-[acp] + NADPH + H+ (R04725, EC 1.3.1.10). Catalysed by enoyl-[acyl-carrier protein] reductase I: CEW88_07590, CEW88_11545.
(21) Dodecanoyl-[acyl-carrier protein] + Malonyl-[acyl-carrier protein] => 3-Oxotetradecanoyl-[acp]. Dodecanoyl-[acyl-carrier protein] + Malonyl-[acyl-carrier protein] <=> 3-Oxotetradecanoyl-[acp] + CO2 + Acyl-carrier protein (R04726, EC 2.3.1.179, 2.3.1.41). Catalysed by 3-oxoacyl-[acyl-carrier-protein] synthase I: CEW88_11540; 3-oxoacyl-[acyl-carrier-protein] synthase II: fabF.
(22) 3-Oxotetradecanoyl-[acp] => (3R)-3-Hydroxytetradecanoyl-[acyl-carrier protein]. (3R)-3-Hydroxytetradecanoyl-[acyl-carrier protein] + NADP+ <=> 3-Oxotetradecanoyl-[acp] + NADPH + H+ (R04566, EC 1.1.1.100). Catalysed by 3-oxoacyl-[acyl-carrier protein] reductase: fabG, CEW88_16445, CEW88_18890, CEW88_20055, CEW88_24210.
(23) (3R)-3-Hydroxytetradecanoyl-[acyl-carrier protein] => trans-Tetradec-2-enoyl-[acp]. (3R)-3-Hydroxytetradecanoyl-[acyl-carrier protein] <=> trans-Tetradec-2-enoyl-[acp] + H2O (R04568, EC 4.2.1.59). Catalysed by 3-hydroxyacyl-[acyl-carrier protein] dehydratase / trans-2-decenoyl-[acyl-carrier protein] isomerase: CEW88_11535; 3-hydroxyacyl-[acyl-carrier-protein] dehydratase: fabZ.
(24) trans-Tetradec-2-enoyl-[acp] => Tetradecanoyl-[acp]. Tetradecanoyl-[acp] + NAD+ <=> trans-Tetradec-2-enoyl-[acp] + NADH + H+ (R04966, EC 1.3.1.9). Catalysed by enoyl-[acyl-carrier protein] reductase I: CEW88_07590, CEW88_11545. Alternatively: Tetradecanoyl-[acp] + NADP+ <=> trans-Tetradec-2-enoyl-[acp] + NADPH + H+ (R04967, EC 1.3.1.10). Catalysed by enoyl-[acyl-carrier protein] reductase I: CEW88_07590, CEW88_11545.
(25) Tetradecanoyl-[acp] + Malonyl-[acyl-carrier protein] => 3-Oxohexadecanoyl-[acp]. Tetradecanoyl-[acp] + Malonyl-[acyl-carrier protein] <=> 3-Oxohexadecanoyl-[acp] + CO2 + Acyl-carrier protein (R04968, EC 2.3.1.179, 2.3.1.41). Catalysed by 3-oxoacyl-[acyl-carrier-protein] synthase I: CEW88_11540; 3-oxoacyl-[acyl-carrier-protein] synthase II: fabF.
(26) 3-Oxohexadecanoyl-[acp] => (3R)-3-Hydroxypalmitoyl-[acyl-carrier protein]. (3R)-3-Hydroxypalmitoyl-[acyl-carrier protein] + NADP+ <=> 3-Oxohexadecanoyl-[acp] + NADPH + H+ (R04543, EC 1.1.1.100). Catalysed by 3-oxoacyl-[acyl-carrier protein] reductase: fabG, CEW88_16445, CEW88_18890, CEW88_20055, CEW88_24210.
(27) (3R)-3-Hydroxypalmitoyl-[acyl-carrier protein] => trans-Hexadec-2-enoyl-[acp]. (3R)-3-Hydroxypalmitoyl-[acyl-carrier protein] <=> trans-Hexadec-2-enoyl-[acp] + H2O (R04544, EC 4.2.1.59). Catalysed by 3-hydroxyacyl-[acyl-carrier protein] dehydratase / trans-2-decenoyl-[acyl-carrier protein] isomerase: CEW88_11535; 3-hydroxyacyl-[acyl-carrier-protein] dehydratase: fabZ.
(28) trans-Hexadec-2-enoyl-[acp] => Hexadecanoyl-[acp]. Hexadecanoyl-[acp] + NAD+ <=> trans-Hexadec-2-enoyl-[acp] + NADH + H+ (R04969, EC 1.3.1.9). Catalysed by enoyl-[acyl-carrier protein] reductase I: CEW88_07590, CEW88_11545. Alternatively: Hexadecanoyl-[acp] + NADP+ <=> trans-Hexadec-2-enoyl-[acp] + NADPH + H+ (R04970, EC 1.3.1.10). Catalysed by enoyl-[acyl-carrier protein] reductase I: CEW88_07590, CEW88_11545.

beta-Oxidation (module M00087, complete in this genome)
(1) Palmitoyl-CoA => trans-Hexadec-2-enoyl-CoA. Palmitoyl-CoA + FAD <=> trans-Hexadec-2-enoyl-CoA + FADH2 (R01279, EC 1.3.8.7). Catalysed by acyl-CoA dehydrogenase: CEW88_20170.
(2) trans-Hexadec-2-enoyl-CoA <=> (S)-3-Hydroxyhexadecanoyl-CoA. (S)-3-Hydroxyhexadecanoyl-CoA <=> trans-Hexadec-2-enoyl-CoA + H2O (R04738, EC 4.2.1.17). Catalysed by 3-hydroxyacyl-CoA dehydrogenase / enoyl-CoA hydratase / 3-hydroxybutyryl-CoA epimerase: CEW88_11080.
(3) (S)-3-Hydroxyhexadecanoyl-CoA <=> 3-Oxopalmitoyl-CoA. (S)-3-Hydroxyhexadecanoyl-CoA + NAD+ <=> 3-Oxopalmitoyl-CoA + NADH + H+ (R04737, EC 1.1.1.35). Catalysed by 3-hydroxyacyl-CoA dehydrogenase / enoyl-CoA hydratase / 3-hydroxybutyryl-CoA epimerase: CEW88_11080; 3-hydroxyacyl-CoA dehydrogenase: CEW88_05475, CEW88_22720, CEW88_23085.
(4) 3-Oxopalmitoyl-CoA <=> Tetradecanoyl-CoA + Acetyl-CoA. Tetradecanoyl-CoA + Acetyl-CoA <=> CoA + 3-Oxopalmitoyl-CoA (R03991, EC 2.3.1.16). Catalysed by acetyl-CoA acyltransferase: CEW88_23080.
(5) Tetradecanoyl-CoA => trans-Tetradec-2-enoyl-CoA. Tetradecanoyl-CoA + FAD <=> trans-Tetradec-2-enoyl-CoA + FADH2 (R03990, EC 1.3.8.7). Catalysed by acyl-CoA dehydrogenase: CEW88_20170.
(6) trans-Tetradec-2-enoyl-CoA <=> (S)-3-Hydroxytetradecanoyl-CoA. (S)-3-Hydroxytetradecanoyl-CoA <=> trans-Tetradec-2-enoyl-CoA + H2O (R04740, EC 4.2.1.17). Catalysed by 3-hydroxyacyl-CoA dehydrogenase / enoyl-CoA hydratase / 3-hydroxybutyryl-CoA epimerase: CEW88_11080.
(7) (S)-3-Hydroxytetradecanoyl-CoA <=> 3-Oxotetradecanoyl-CoA. (S)-3-Hydroxytetradecanoyl-CoA + NAD+ <=> 3-Oxotetradecanoyl-CoA + NADH (R04739, EC 1.1.1.35). Catalysed by 3-hydroxyacyl-CoA dehydrogenase / enoyl-CoA hydratase / 3-hydroxybutyryl-CoA epimerase: CEW88_11080; 3-hydroxyacyl-CoA dehydrogenase: CEW88_05475, CEW88_22720, CEW88_23085.
(8) 3-Oxotetradecanoyl-CoA <=> Lauroyl-CoA + Acetyl-CoA. Lauroyl-CoA + Acetyl-CoA <=> CoA + 3-Oxotetradecanoyl-CoA (R03858, EC 2.3.1.16). Catalysed by acetyl-CoA acyltransferase: CEW88_23080.
(9) Lauroyl-CoA => 2-trans-Dodecenoyl-CoA. Lauroyl-CoA + FAD <=> 2-trans-Dodecenoyl-CoA + FADH2 (R03857, EC 1.3.8.7). Catalysed by acyl-CoA dehydrogenase: CEW88_20170.
(10) 2-trans-Dodecenoyl-CoA <=> (S)-3-Hydroxydodecanoyl-CoA. (S)-3-Hydroxydodecanoyl-CoA <=> 2-trans-Dodecenoyl-CoA + H2O (R04170, EC 4.2.1.17). Catalysed by 3-hydroxyacyl-CoA dehydrogenase / enoyl-CoA hydratase / 3-hydroxybutyryl-CoA epimerase: CEW88_11080.
(11) (S)-3-Hydroxydodecanoyl-CoA <=> 3-Oxododecanoyl-CoA. (S)-3-Hydroxydodecanoyl-CoA + NAD+ <=> 3-Oxododecanoyl-CoA + NADH + H+ (R04741, EC 1.1.1.35). Catalysed by 3-hydroxyacyl-CoA dehydrogenase / enoyl-CoA hydratase / 3-hydroxybutyryl-CoA epimerase: CEW88_11080; 3-hydroxyacyl-CoA dehydrogenase: CEW88_05475, CEW88_22720, CEW88_23085.
(12) 3-Oxododecanoyl-CoA <=> Decanoyl-CoA + Acetyl-CoA. Decanoyl-CoA + Acetyl-CoA <=> CoA + 3-Oxododecanoyl-CoA (R04742, EC 2.3.1.16). Catalysed by acetyl-CoA acyltransferase: CEW88_23080.
(13) Decanoyl-CoA => trans-Dec-2-enoyl-CoA. Decanoyl-CoA + FAD <=> trans-Dec-2-enoyl-CoA + FADH2 (R04754, EC 1.3.8.7). Catalysed by acyl-CoA dehydrogenase: CEW88_20170.
(14) trans-Dec-2-enoyl-CoA <=> (S)-Hydroxydecanoyl-CoA. (S)-Hydroxydecanoyl-CoA <=> trans-Dec-2-enoyl-CoA + H2O (R04744, EC 4.2.1.17). Catalysed by 3-hydroxyacyl-CoA dehydrogenase / enoyl-CoA hydratase / 3-hydroxybutyryl-CoA epimerase: CEW88_11080.
(15) (S)-Hydroxydecanoyl-CoA <=> 3-Oxodecanoyl-CoA. (S)-Hydroxydecanoyl-CoA + NAD+ <=> 3-Oxodecanoyl-CoA + NADH + H+ (R04743, EC 1.1.1.35). Catalysed by 3-hydroxyacyl-CoA dehydrogenase: CEW88_05475, CEW88_22720, CEW88_23085.
(16) 3-Oxodecanoyl-CoA <=> Octanoyl-CoA + Acetyl-CoA. Octanoyl-CoA + Acetyl-CoA <=> CoA + 3-Oxodecanoyl-CoA (R03778, EC 2.3.1.16). Catalysed by acetyl-CoA acyltransferase: CEW88_23080.
(17) Octanoyl-CoA => trans-Oct-2-enoyl-CoA. Octanoyl-CoA + FAD <=> trans-Oct-2-enoyl-CoA + FADH2 (R03777, EC 1.3.8.7). Catalysed by acyl-CoA dehydrogenase: CEW88_20170.
(18) trans-Oct-2-enoyl-CoA <=> (S)-3-Hydroxyoctanoyl-CoA. (S)-3-Hydroxyoctanoyl-CoA <=> trans-Oct-2-enoyl-CoA + H2O (R04746, EC 4.2.1.17). Catalysed by 3-hydroxyacyl-CoA dehydrogenase / enoyl-CoA hydratase / 3-hydroxybutyryl-CoA epimerase: CEW88_11080.
(19) (S)-3-Hydroxyoctanoyl-CoA <=> 3-Oxooctanoyl-CoA. (S)-3-Hydroxyoctanoyl-CoA + NAD+ <=> 3-Oxooctanoyl-CoA + NADH + H+ (R04745, EC 1.1.1.35). Catalysed by 3-hydroxyacyl-CoA dehydrogenase / enoyl-CoA hydratase / 3-hydroxybutyryl-CoA epimerase: CEW88_11080; 3-hydroxyacyl-CoA dehydrogenase: CEW88_05475, CEW88_22720, CEW88_23085.
(20) 3-Oxooctanoyl-CoA <=> Hexanoyl-CoA + Acetyl-CoA. Hexanoyl-CoA + Acetyl-CoA <=> CoA + 3-Oxooctanoyl-CoA (R04747, EC 2.3.1.16). Catalysed by acetyl-CoA acyltransferase: CEW88_23080.
(21) Hexanoyl-CoA => trans-Hex-2-enoyl-CoA. Hexanoyl-CoA + FAD <=> trans-Hex-2-enoyl-CoA + FADH2 (R04751, EC 1.3.8.7). Catalysed by acyl-CoA dehydrogenase: CEW88_20170.
(22) trans-Hex-2-enoyl-CoA <=> (S)-Hydroxyhexanoyl-CoA. (S)-Hydroxyhexanoyl-CoA <=> trans-Hex-2-enoyl-CoA + H2O (R04749, EC 4.2.1.17). Catalysed by 3-hydroxyacyl-CoA dehydrogenase / enoyl-CoA hydratase / 3-hydroxybutyryl-CoA epimerase: CEW88_11080.
(23) (S)-Hydroxyhexanoyl-CoA <=> 3-Oxohexanoyl-CoA. (S)-Hydroxyhexanoyl-CoA + NAD+ <=> 3-Oxohexanoyl-CoA + NADH + H+ (R04748, EC 1.1.1.35). Catalysed by 3-hydroxyacyl-CoA dehydrogenase / enoyl-CoA hydratase / 3-hydroxybutyryl-CoA epimerase: CEW88_11080; 3-hydroxyacyl-CoA dehydrogenase: CEW88_05475, CEW88_22720, CEW88_23085.
(24) 3-Oxohexanoyl-CoA <=> Butanoyl-CoA + Acetyl-CoA. Acetyl-CoA + Butanoyl-CoA <=> CoA + 3-Oxohexanoyl-CoA (R01177, EC 2.3.1.16, 2.3.1.9). Catalysed by acetyl-CoA C-acetyltransferase: CEW88_01005, CEW88_02675, CEW88_10920, CEW88_11070, CEW88_21605, CEW88_23930; acetyl-CoA acyltransferase: CEW88_23080.
(25) Butanoyl-CoA <=> Crotonoyl-CoA. Butanoyl-CoA + FAD <=> FADH2 + Crotonoyl-CoA (R01175, EC 1.3.8.7). Catalysed by acyl-CoA dehydrogenase: CEW88_20170.
(26) Crotonoyl-CoA <=> (S)-3-Hydroxybutanoyl-CoA. (S)-3-Hydroxybutanoyl-CoA <=> Crotonoyl-CoA + H2O (R03026, EC 4.2.1.17). Catalysed by 3-hydroxyacyl-CoA dehydrogenase / enoyl-CoA hydratase / 3-hydroxybutyryl-CoA epimerase: CEW88_11080.
(27) (S)-3-Hydroxybutanoyl-CoA <=> Acetoacetyl-CoA. (S)-3-Hydroxybutanoyl-CoA + NAD+ <=> Acetoacetyl-CoA + NADH + H+ (R01975, EC 1.1.1.35). Catalysed by 3-hydroxyacyl-CoA dehydrogenase / enoyl-CoA hydratase / 3-hydroxybutyryl-CoA epimerase: CEW88_11080; 3-hydroxyacyl-CoA dehydrogenase: CEW88_05475, CEW88_22720, CEW88_23085.
(28) Acetoacetyl-CoA <=> Acetyl-CoA. 2 Acetyl-CoA <=> CoA + Acetoacetyl-CoA (R00238, EC 2.3.1.16, 2.3.1.9). Catalysed by acetyl-CoA C-acetyltransferase: CEW88_01005, CEW88_02675, CEW88_10920, CEW88_11070, CEW88_21605, CEW88_23930; acetyl-CoA acyltransferase: CEW88_23080.

Fatty acid biosynthesis, initiation (module M00082, complete in this genome)
(1) Acetyl-CoA => Malonyl-CoA. ATP + Acetyl-CoA + HCO3- <=> ADP + Orthophosphate + Malonyl-CoA (R00742, EC 6.4.1.2). Catalysed by acetyl-CoA carboxylase, biotin carboxylase subunit: accC (CEW88_10050); acetyl-CoA carboxylase carboxyl transferase subunit alpha: CEW88_13365; acetyl-CoA carboxylase carboxyl transferase subunit beta: CEW88_12915; acetyl-CoA carboxylase biotin carboxyl carrier protein: accB (CEW88_10045).
(2) Malonyl-CoA => Malonyl-[acyl-carrier protein]. Malonyl-CoA + Acyl-carrier protein <=> CoA + Malonyl-[acyl-carrier protein] (R01626, EC 2.3.1.39). Catalysed by [acyl-carrier-protein] S-malonyltransferase: fabD (CEW88_09635).
(3) From the substrate of step 1: Acetyl-CoA => Acetyl-[acyl-carrier protein]. Reaction R01624.
(4) Acetyl-[acyl-carrier protein] + Malonyl-[acyl-carrier protein] => Acetoacetyl-[acp]. Reaction R04355 (CEW88_11540, fabF), as in step 1 of module M00083.
* Alternative to steps 3-4: Acetyl-CoA + Malonyl-[acyl-carrier protein] => Acetoacetyl-[acp]. Acetyl-CoA + Malonyl-[acyl-carrier protein] <=> Acetoacetyl-[acp] + CoA + CO2 (R10707, EC 2.3.1.180). Catalysed by 3-oxoacyl-[acyl-carrier-protein] synthase III: CEW88_06630.

Further reactions
* Hexadecanoic acid => Palmitoyl-CoA. ATP + Hexadecanoic acid + CoA <=> AMP + Palmitoyl-CoA + Diphosphate (R01280, EC 6.2.1.3). Catalysed by long-chain-fatty-acid---CoA ligase: CEW88_16825, CEW88_23070, CEW88_23925.
* Hexadecanoyl-[acp] => 3-Oxostearoyl-[acp]. Hexadecanoyl-[acp] + Malonyl-[acyl-carrier protein] <=> 3-Oxostearoyl-[acp] + Acyl-carrier protein + CO2 (R07762, EC 2.3.1.179, 2.3.1.41). Catalysed by 3-oxoacyl-[acyl-carrier-protein] synthase I: CEW88_11540; 3-oxoacyl-[acyl-carrier-protein] synthase II: fabF.
* 3-Oxostearoyl-[acp] => (3R)-3-Hydroxyoctadecanoyl-[acyl-carrier protein]. 3-Oxostearoyl-[acp] + NADPH + H+ <=> (3R)-3-Hydroxyoctadecanoyl-[acyl-carrier protein] + NADP+ (R07763, EC 1.1.1.100). Catalysed by 3-oxoacyl-[acyl-carrier protein] reductase: fabG, CEW88_16445, CEW88_18890, CEW88_20055, CEW88_24210.
* (3R)-3-Hydroxyoctadecanoyl-[acyl-carrier protein] => (2E)-Octadecenoyl-[acp]. (3R)-3-Hydroxyoctadecanoyl-[acyl-carrier protein] <=> (2E)-Octadecenoyl-[acp] + H2O (R07764, EC 2.3.1.-, 4.2.1.-). Catalysed by 3-hydroxyacyl-[acyl-carrier-protein] dehydratase: fabZ.
* (2E)-Octadecenoyl-[acp] => Octadecanoyl-[acyl-carrier protein]. (2E)-Octadecenoyl-[acp] + NADH + H+ <=> Octadecanoyl-[acyl-carrier protein] + NAD+ (R07765, EC 1.3.1.9). Catalysed by enoyl-[acyl-carrier protein] reductase I: CEW88_07590, CEW88_11545.

Modules complete in this genome
* beta-Oxidation, acyl-CoA synthesis (M00086)
* Fatty acid biosynthesis, initiation (M00082)
* Fatty acid biosynthesis, elongation (M00083)
* beta-Oxidation (M00087)
